One subsystem of Complete_Halomonas (EnuhBlaise/Halomonas-elongata-Genome-Scale-Model), a genome-scale metabolic model of an organism or community that the file does not name: 101 reactions and 64 genes.
The model file names no subsystems; reactions are grouped by the subsystem or pathway that their identifiers have in BiGG, VMH, KEGG or MetaCyc, so a group may be only a fragment of its pathway.

1. Adenylate kinase, EC 2.7.4.3
   AMP + ATP <=> 2 ADP  (cytosol)
   Genes: fig_6666666_879901_peg_2775

2. Adentylate kinase (GTP), EC 2.7.4.4
   AMP + GTP <=> ADP + GDP  (cytosol)
   Genes: fig_6666666_879901_peg_2775

3. Adenylate cyclase, EC 4.6.1.1
   ATP => CAMP + Diphosphate  (cytosol)

4. 3',5'-cyclic-nucleotide phosphodiesterase, EC 3.1.4.53
   CAMP + H2O => AMP + H+  (cytosol)
   Genes: fig_6666666_879901_peg_1533 or fig_6666666_879901_peg_1593

5. Ap4A synthetase, EC 2.7.7
   2 ATP + H+ => P1,P4-Bis(5'-adenosyl) tetraphosphate + Diphosphate  (cytosol)
   Genes: fig_6666666_879901_peg_2271

6. Ap4A hydrolase, EC 3.6.1.41
   P1,P4-Bis(5'-adenosyl) tetraphosphate + H2O => 2 ADP + 2 H+  (cytosol)
   Genes: fig_6666666_879901_peg_1821

7. ATP amine hydrolysis (spontaneous), EC 3.5.4.18
   ATP + H+ + H2O => ITP + Ammonium  (cytosol)
   Genes: none (spontaneous)

8. Adentylate kinase (ITP)
   AMP + ITP <=> ADP + IDP  (cytosol)
   Genes: fig_6666666_879901_peg_2775

9. Nucleoside-triphosphatase (ITP), EC 3.6.1.5
   H2O + ITP => H+ + IDP + Phosphate  (cytosol)
   Genes: fig_6666666_879901_peg_2929

10. Nucleoside triphosphate pyrophosphorylase (itp), EC 3.6.1.8
   H2O + ITP => H+ + IMP + Diphosphate  (cytosol)
   Genes: fig_6666666_879901_peg_699

11. 5'-nucleotidase (IMP), EC 3.1.3.5
   H2O + IMP => Inosine + Phosphate  (cytosol)
   Genes: fig_6666666_879901_peg_2725

12. Inosine hydrolase, EC 3.2.2.8
   H2O + Inosine => Hypoxanthine + D-Ribose  (cytosol)
   Genes: fig_6666666_879901_peg_164

13. Hypoxanthine dehydrogenase, EC 1.17.1.4
   H2O + Hypoxanthine + Nicotinamide adenine dinucleotide => H+ + Nicotinamide adenine dinucleotide - reduced + Xanthine  (cytosol)
   Genes: fig_6666666_879901_peg_358 and fig_6666666_879901_peg_359

14. Purine-nucleoside phosphorylase (Xanthosine), EC 2.4.2.1
   Phosphate + Xanthosine <=> Alpha-D-Ribose 1-phosphate + Xanthine  (cytosol)
   Genes: fig_6666666_879901_peg_2210

15. Purine-nucleoside phosphorylase (Adenosine), EC 2.4.2.1
   Adenosine + Phosphate <=> Adenine + Alpha-D-Ribose 1-phosphate  (cytosol)
   Genes: fig_6666666_879901_peg_2210

16. Adenine deaminase, EC 3.5.4.2
   Adenine + H+ + H2O => Hypoxanthine + Ammonium  (cytosol)
   Genes: fig_6666666_879901_peg_143 or fig_6666666_879901_peg_899

17. Hypoxanthine phosphoribosyltransferase (Hypoxanthine), EC 2.4.2.8
   Hypoxanthine + 5-Phospho-alpha-D-ribose 1-diphosphate => IMP + Diphosphate  (cytosol)
   Genes: fig_6666666_879901_peg_1045 or fig_6666666_879901_peg_274

18. Purine-nucleoside phosphorylase (Inosine), EC 2.4.2.15
   Inosine + Phosphate <=> Hypoxanthine + Alpha-D-Ribose 1-phosphate  (cytosol)
   Genes: fig_6666666_879901_peg_2210

19. Purine-nucleoside phosphorylase (Deoxyinosine), EC 2.4.2.4
   Deoxyinosine + Phosphate <=> 2-Deoxy-D-ribose 1-phosphate + Hypoxanthine  (cytosol)
   Genes: fig_6666666_879901_peg_2210

20. Deoxyuridine phosphorylase, EC 2.4.2.4
   Deoxyuridine + Phosphate <=> 2-Deoxy-D-ribose 1-phosphate + Uracil  (cytosol)
   Genes: fig_6666666_879901_peg_2210 or fig_6666666_879901_peg_2212

21. Purine-nucleoside phosphorylase (Deoxyadenosine), EC 2.4.2.1
   Deoxyadenosine + Phosphate <=> 2-Deoxy-D-ribose 1-phosphate + Adenine  (cytosol)
   Genes: fig_6666666_879901_peg_2210

22. Purine-nucleoside phosphorylase (Deoxyguanosine), EC 2.4.2.4
   Deoxyguanosine + Phosphate <=> 2-Deoxy-D-ribose 1-phosphate + Guanine  (cytosol)
   Genes: fig_6666666_879901_peg_2210

23. Thymidine phosphorylase, EC 2.4.2.4
   Phosphate + Thymidine <=> 2-Deoxy-D-ribose 1-phosphate + Thymine  (cytosol)
   Genes: fig_6666666_879901_peg_2212

24. Guanine deaminase, EC 3.5.4.3
   Guanine + H+ + H2O => Ammonium + Xanthine  (cytosol)
   Genes: fig_6666666_879901_peg_362 or fig_6666666_879901_peg_596

25. Xanthine dehydrogenase, EC 1.17.1.4
   H2O + Nicotinamide adenine dinucleotide + Xanthine => H+ + Nicotinamide adenine dinucleotide - reduced + Urate  (cytosol)
   Genes: fig_6666666_879901_peg_97 or (fig_6666666_879901_peg_358 and fig_6666666_879901_peg_359)

26. Xanthine phosphoribosyltransferase, EC 2.4.2.8
   5-Phospho-alpha-D-ribose 1-diphosphate + Xanthine => Diphosphate + Xanthosine 5'-phosphate  (cytosol)
   Genes: fig_6666666_879901_peg_1045

27. 5'-nucleotidase (XMP), EC 3.1.3.5
   H2O + Xanthosine 5'-phosphate => Phosphate + Xanthosine  (cytosol)
   Genes: fig_6666666_879901_peg_2725

28. Xanthosine hydrolase, EC 3.2.2.1
   H2O + Xanthosine => D-Ribose + Xanthine  (cytosol)
   Genes: fig_6666666_879901_peg_164

29. Guanine phosphoribosyltransferase, EC 2.4.2.8
   Guanine + 5-Phospho-alpha-D-ribose 1-diphosphate => GMP + Diphosphate  (cytosol)
   Genes: fig_6666666_879901_peg_1045 or fig_6666666_879901_peg_274

30. Guanylate kinase (GMP:ATP), EC 2.7.4.8
   ATP + GMP <=> ADP + GDP  (cytosol)
   Genes: fig_6666666_879901_peg_3954

31. 5'-nucleotidase (GMP), EC 3.1.3.5
   GMP + H2O => Guanosine + Phosphate  (cytosol)
   Genes: fig_6666666_879901_peg_2725

32. Purine-nucleoside phosphorylase (Guanosine), EC 2.4.2.15
   Guanosine + Phosphate <=> Guanine + Alpha-D-Ribose 1-phosphate  (cytosol)
   Genes: fig_6666666_879901_peg_2210

33. Adenine phosphoribosyltransferase, EC 2.4.2.8
   Adenine + 5-Phospho-alpha-D-ribose 1-diphosphate => AMP + Diphosphate  (cytosol)
   Genes: fig_6666666_879901_peg_1046

34. Dihydrouracil dehydrogenase (NAD), EC 1.3.1.1
   5,6-dihydrouracil + Nicotinamide adenine dinucleotide <=> H+ + Nicotinamide adenine dinucleotide - reduced + Uracil  (cytosol)
   Genes: fig_6666666_879901_peg_1111

35. Uracil phosphoribosyltransferase, EC 2.4.2.9
   5-Phospho-alpha-D-ribose 1-diphosphate + Uracil => Diphosphate + UMP  (cytosol)
   Genes: fig_6666666_879901_peg_1043

36. 5'-nucleotidase (UMP), EC 3.1.3.5
   H2O + UMP => Phosphate + Uridine  (cytosol)
   Genes: fig_6666666_879901_peg_2725 or fig_6666666_879901_peg_3055

37. UMP kinase, EC 2.7.4.4
   ATP + UMP <=> ADP + UDP  (cytosol)
   Genes: fig_6666666_879901_peg_1731 or fig_6666666_879901_peg_284

38. Cytosine deaminase, EC 3.5.4.1
   Cytosine + H+ + H2O => Ammonium + Uracil  (cytosol)
   Genes: fig_6666666_879901_peg_2377 or fig_6666666_879901_peg_2525

39. Cytidylate kinase (CMP), EC 2.7.4.25
   ATP + CMP <=> ADP + CDP  (cytosol)
   Genes: fig_6666666_879901_peg_284

40. Nucleoside-diphosphate kinase (ATP:CDP), EC 2.7.4.6
   ATP + CDP <=> ADP + CTP  (cytosol)
   Genes: fig_6666666_879901_peg_1414 or fig_6666666_879901_peg_2775

41. Nucleoside-triphosphatase (CTP), EC 3.6.1.5
   CTP + H2O => CDP + H+ + Phosphate  (cytosol)
   Genes: fig_6666666_879901_peg_2929

42. Ribonucleoside-diphosphate reductase (CDP), EC 1.17.4.1
   CDP + Reduced thioredoxin => DCDP + H2O + Oxidized thioredoxin  (cytosol)
   Genes: fig_6666666_879901_peg_1480 or fig_6666666_879901_peg_2925 or fig_6666666_879901_peg_666 or (fig_6666666_879901_peg_1466 and fig_6666666_879901_peg_1468) or (fig_6666666_879901_peg_667 and fig_6666666_879901_peg_668)

43. Cytidylate kinase (dCMP), EC 2.7.4.25
   ATP + DCMP <=> ADP + DCDP  (cytosol)
   Genes: fig_6666666_879901_peg_284

44. Nucleoside-diphosphate kinase (ATP:dCDP), EC 2.7.4.6
   ATP + DCDP <=> ADP + DCTP  (cytosol)
   Genes: fig_6666666_879901_peg_1414 or fig_6666666_879901_peg_2775

45. DCTP deaminase, EC 3.5.4.13
   DCTP + H+ + H2O => DUTP + Ammonium  (cytosol)
   Genes: fig_6666666_879901_peg_34

46. DUTP diphosphatase, EC 3.6.1.23
   DUTP + H2O => DUMP + H+ + Diphosphate  (cytosol)
   Genes: fig_6666666_879901_peg_2286

47. 5'-nucleotidase (dUMP), EC 3.1.3.89
   DUMP + H2O => Deoxyuridine + Phosphate  (cytosol)
   Genes: fig_6666666_879901_peg_2725 or fig_6666666_879901_peg_3055

48. Thymidylate synthase, EC 2.1.1.45
   DUMP + 5,10-Methylenetetrahydrofolate => 7,8-Dihydrofolate + DTMP  (cytosol)
   Genes: fig_6666666_879901_peg_1605 or fig_6666666_879901_peg_434

49. DTMP kinase, EC 2.7.4.9
   ATP + DTMP <=> ADP + DTDP  (cytosol)
   Genes: fig_6666666_879901_peg_1982

50. Nucleoside-diphosphate kinase (ATP:dTDP), EC 2.7.4.6
   ATP + DTDP <=> ADP + DTTP  (cytosol)
   Genes: fig_6666666_879901_peg_1414 or fig_6666666_879901_peg_2775

51. Nucleoside triphosphate pyrophosphorylase (dttp), EC 3.6.1.19
   DTTP + H2O => DTMP + H+ + Diphosphate  (cytosol)
   Genes: fig_6666666_879901_peg_2448

52. 5'-nucleotidase (dTMP), EC 3.1.3.89
   DTMP + H2O => Phosphate + Thymidine  (cytosol)
   Genes: fig_6666666_879901_peg_2725 or fig_6666666_879901_peg_3055

53. Nucleoside-diphosphate kinase (ATP:dUDP), EC 2.7.4.6
   ATP + DUDP <=> ADP + DUTP  (cytosol)
   Genes: fig_6666666_879901_peg_1414 or fig_6666666_879901_peg_2775

54. Nucleoside triphosphate pyrophosphorylase (dctp), EC 3.6.1.65
   DCTP + H2O => DCMP + H+ + Diphosphate  (cytosol)
   Genes: fig_6666666_879901_peg_1454 or fig_6666666_879901_peg_1949 or fig_6666666_879901_peg_2448

55. 5'-nucleotidase (dCMP), EC 3.1.3.89
   DCMP + H2O => Deoxycytidine + Phosphate  (cytosol)
   Genes: fig_6666666_879901_peg_2725

56. Deoxycytidine deaminase, EC 3.5.4.5
   Deoxycytidine + H+ + H2O => Deoxyuridine + Ammonium  (cytosol)
   Genes: fig_6666666_879901_peg_2209

57. Ribonucleoside-diphosphate reductase (CDP) (glutaredoxin)
   CDP + Glutaredoxin (reduced) => DCDP + Glutaredoxin (oxidized) + H2O  (cytosol)
   Genes: fig_6666666_879901_peg_667 or fig_6666666_879901_peg_668 or (fig_6666666_879901_peg_1107 and fig_6666666_879901_peg_667) or (fig_6666666_879901_peg_1107 and fig_6666666_879901_peg_668) or (fig_6666666_879901_peg_667 and fig_6666666_879901_peg_668) or (fig_6666666_879901_peg_1107 and fig_6666666_879901_peg_667 and fig_6666666_879901_peg_668) or (fig_6666666_879901_peg_2886 and fig_6666666_879901_peg_667 and fig_6666666_879901_peg_668)

58. Nucleoside triphosphate pyrophosphorylase (ctp), EC 3.6.1.8
   CTP + H2O => CMP + H+ + Diphosphate  (cytosol)
   Genes: fig_6666666_879901_peg_1454 or fig_6666666_879901_peg_1949 or fig_6666666_879901_peg_2448

59. Ribonucleoside-triphosphate reductase (CTP) (flavodoxin)
   CTP + Flavodoxin (reduced) - obsolete => DCTP + H2O + Flavodoxin (oxidized) - obsolete  (cytosol)
   Genes: fig_6666666_879901_peg_2993

60. Ribonucleoside-triphosphate reductase (CTP) (flavodoxin)
   CTP + 2 Flavodoxin reduced + 2 H+ => DCTP + 2 Flavodoxin semi oxidized + H2O  (cytosol)
   Genes: fig_6666666_879901_peg_2993

61. Diguanylate cyclase
   2 GTP => 2 Diphosphate + Cyclic diguanosine monophosphate  (cytosol)
   Genes: fig_6666666_879901_peg_1291 or fig_6666666_879901_peg_1348 or fig_6666666_879901_peg_1544 or fig_6666666_879901_peg_2017 or fig_6666666_879901_peg_267 or fig_6666666_879901_peg_3526 or fig_6666666_879901_peg_3541 or fig_6666666_879901_peg_3625 or fig_6666666_879901_peg_3969 or fig_6666666_879901_peg_64

62. GTP amine hydrolysis (spontaneous)
   GTP + H+ + H2O => Ammonium + XTP  (cytosol)
   Genes: none (spontaneous)

63. Nucleoside triphosphate pyrophosphorylase (xtp), EC 3.6.1.66
   H2O + XTP => H+ + Diphosphate + Xanthosine 5'-phosphate  (cytosol)
   Genes: fig_6666666_879901_peg_699

64. Linear diguanylate phosphodiesterase
   H2O + 5-Phosphoguanylyl(3->5)guanosine => 2 GMP + H+  (cytosol)

65. Nucleoside-diphosphate kinase (ATP:GDP), EC 2.7.4.6
   ATP + GDP <=> ADP + GTP  (cytosol)
   Genes: fig_6666666_879901_peg_1414 or fig_6666666_879901_peg_2775

66. Nucleoside-diphosphate kinase (ATP:UDP), EC 2.7.4.6
   ATP + UDP <=> ADP + UTP  (cytosol)
   Genes: fig_6666666_879901_peg_1414 or fig_6666666_879901_peg_2775

67. Nucleoside triphosphate pyrophosphorylase (utp), EC 3.6.1.8
   H2O + UTP => H+ + Diphosphate + UMP  (cytosol)
   Genes: fig_6666666_879901_peg_2448

68. Ribonucleoside-triphosphate reductase (UTP) (flavodoxin)
   UTP + Flavodoxin (reduced) - obsolete => DUTP + H2O + Flavodoxin (oxidized) - obsolete  (cytosol)
   Genes: fig_6666666_879901_peg_2993

69. Ribonucleoside-triphosphate reductase (UTP) (flavodoxin)
   2 Flavodoxin reduced + 2 H+ + UTP => DUTP + 2 Flavodoxin semi oxidized + H2O  (cytosol)
   Genes: fig_6666666_879901_peg_2993

70. Nicotinate-nucleotide adenylyltransferase, EC 2.7.7.18
   ATP + H+ + Nicotinate D-ribonucleotide <=> Deamino-NAD+ + Diphosphate  (cytosol)
   Genes: fig_6666666_879901_peg_136 or fig_6666666_879901_peg_160

71. 5'-nucleotidase (CMP), EC 3.1.3.91
   CMP + H2O => Cytidine + Phosphate  (cytosol)
   Genes: fig_6666666_879901_peg_2725

72. Cytidine deaminase, EC 3.5.4.5
   Cytidine + H+ + H2O => Ammonium + Uridine  (cytosol)
   Genes: fig_6666666_879901_peg_2209

73. 5'-nucleotidase (AMP), EC 3.1.3.5
   AMP + H2O => Adenosine + Phosphate  (cytosol)
   Genes: fig_6666666_879901_peg_2725

74. Adenosine deaminase, EC 3.5.4.4
   Adenosine + H+ + H2O => Inosine + Ammonium  (cytosol)
   Genes: fig_6666666_879901_peg_365

75. Adenosine kinase, EC 2.7.1.74
   Adenosine + ATP => ADP + AMP + H+  (cytosol)
   Genes: fig_6666666_879901_peg_2775

76. Nucleoside-triphosphatase (GTP), EC 3.6.5.6
   GTP + H2O => GDP + H+ + Phosphate  (cytosol)
   Genes: fig_6666666_879901_peg_2929

77. Nucleoside triphosphate pyrophosphorylase (gtp), EC 3.6.1.8
   GTP + H2O => GMP + H+ + Diphosphate  (cytosol)
   Genes: fig_6666666_879901_peg_1949 or fig_6666666_879901_peg_2448

78. Nucleoside triphosphate pyrophosphorylase (atp), EC 3.6.1.8
   ATP + H2O => AMP + H+ + Diphosphate  (cytosol)
   Genes: fig_6666666_879901_peg_2448

79. Ribonucleoside-diphosphate reductase (ADP), EC 1.17.4.1
   ADP + Reduced thioredoxin => DADP + H2O + Oxidized thioredoxin  (cytosol)
   Genes: fig_6666666_879901_peg_1480 or fig_6666666_879901_peg_2925 or fig_6666666_879901_peg_666 or (fig_6666666_879901_peg_1466 and fig_6666666_879901_peg_1468)

80. Deoxyadenylate kinase, EC 2.7.4.3
   ATP + DAMP <=> ADP + DADP  (cytosol)
   Genes: fig_6666666_879901_peg_1823 or fig_6666666_879901_peg_2775

81. Nucleoside-diphosphate kinase (ATP:dADP), EC 2.7.4.6
   ATP + DADP <=> ADP + DATP  (cytosol)
   Genes: fig_6666666_879901_peg_1414 or fig_6666666_879901_peg_2775

82. DATP amine hydrolysis (spontaneous)
   DATP + H+ + H2O => DITP + Ammonium  (cytosol)
   Genes: none (spontaneous)

83. Nucleoside triphosphate pyrophosphorylase (ditp), EC 3.6.1.66
   DITP + H2O => DIMP + H+ + Diphosphate  (cytosol)
   Genes: fig_6666666_879901_peg_699

84. 5'-nucleotidase (dIMP)
   DIMP + H2O => Deoxyinosine + Phosphate  (cytosol)
   Genes: fig_6666666_879901_peg_2725

85. Nucleoside triphosphate pyrophosphorylase (datp), EC 3.6.1.19
   DATP + H2O => DAMP + H+ + Diphosphate  (cytosol)
   Genes: fig_6666666_879901_peg_2448

86. 5'-nucleotidase (dAMP), EC 3.1.3.89
   DAMP + H2O => Deoxyadenosine + Phosphate  (cytosol)
   Genes: fig_6666666_879901_peg_2725

87. Deoxyadenosine deaminase, EC 3.5.4.4
   Deoxyadenosine + H+ + H2O => Deoxyinosine + Ammonium  (cytosol)
   Genes: fig_6666666_879901_peg_365

88. Ribonucleoside-diphosphate reductase (ADP) (glutaredoxin)
   ADP + Glutaredoxin (reduced) => DADP + Glutaredoxin (oxidized) + H2O  (cytosol)
   Genes: fig_6666666_879901_peg_667 or fig_6666666_879901_peg_668 or (fig_6666666_879901_peg_1107 and fig_6666666_879901_peg_667) or (fig_6666666_879901_peg_1107 and fig_6666666_879901_peg_668) or (fig_6666666_879901_peg_667 and fig_6666666_879901_peg_668) or (fig_6666666_879901_peg_1107 and fig_6666666_879901_peg_667 and fig_6666666_879901_peg_668) or (fig_6666666_879901_peg_2886 and fig_6666666_879901_peg_667 and fig_6666666_879901_peg_668)

89. Ribonucleoside-diphosphate reductase (GDP), EC 1.17.4.1
   GDP + Reduced thioredoxin => DGDP + H2O + Oxidized thioredoxin  (cytosol)
   Genes: fig_6666666_879901_peg_1480 or fig_6666666_879901_peg_2925 or fig_6666666_879901_peg_666 or (fig_6666666_879901_peg_1466 and fig_6666666_879901_peg_1468) or (fig_6666666_879901_peg_667 and fig_6666666_879901_peg_668)

90. Deoxyguanylate kinase (dGMP:ATP), EC 2.7.4.8
   ATP + DGMP <=> ADP + DGDP  (cytosol)
   Genes: fig_6666666_879901_peg_3954

91. Nucleoside-diphosphate kinase (ATP:dGDP), EC 2.7.4.6
   ATP + DGDP <=> ADP + DGTP  (cytosol)
   Genes: fig_6666666_879901_peg_1414 or fig_6666666_879901_peg_2775

92. Nucleoside triphosphate pyrophosphorylase (dgtp), EC 3.6.1.19
   DGTP + H2O => DGMP + H+ + Diphosphate  (cytosol)
   Genes: fig_6666666_879901_peg_1949 or fig_6666666_879901_peg_2448

93. 5'-nucleotidase (dGMP), EC 3.1.3.89
   DGMP + H2O => Deoxyguanosine + Phosphate  (cytosol)
   Genes: fig_6666666_879901_peg_2725

94. Nucleoside triphosphate tripolyhydrolase, EC 3.1.5.1
   DGTP + H2O => Deoxyguanosine + Inorganic triphosphate  (cytosol)
   Genes: fig_6666666_879901_peg_832

95. Ribonucleoside-diphosphate reductase (GDP) (glutaredoxin)
   GDP + Glutaredoxin (reduced) => DGDP + Glutaredoxin (oxidized) + H2O  (cytosol)
   Genes: fig_6666666_879901_peg_667 or fig_6666666_879901_peg_668 or (fig_6666666_879901_peg_1107 and fig_6666666_879901_peg_667) or (fig_6666666_879901_peg_1107 and fig_6666666_879901_peg_668) or (fig_6666666_879901_peg_667 and fig_6666666_879901_peg_668) or (fig_6666666_879901_peg_1107 and fig_6666666_879901_peg_667 and fig_6666666_879901_peg_668) or (fig_6666666_879901_peg_2886 and fig_6666666_879901_peg_667 and fig_6666666_879901_peg_668)

96. Ribonucleoside-diphosphate reductase (UDP), EC 1.17.4.1
   Reduced thioredoxin + UDP => DUDP + H2O + Oxidized thioredoxin  (cytosol)
   Genes: fig_6666666_879901_peg_1480 or fig_6666666_879901_peg_2925 or fig_6666666_879901_peg_666 or (fig_6666666_879901_peg_1466 and fig_6666666_879901_peg_1468)

97. Ribonucleoside-diphosphate reductase (UDP) (glutaredoxin)
   Glutaredoxin (reduced) + UDP => DUDP + Glutaredoxin (oxidized) + H2O  (cytosol)
   Genes: fig_6666666_879901_peg_667 or fig_6666666_879901_peg_668 or (fig_6666666_879901_peg_1107 and fig_6666666_879901_peg_667) or (fig_6666666_879901_peg_1107 and fig_6666666_879901_peg_668) or (fig_6666666_879901_peg_667 and fig_6666666_879901_peg_668) or (fig_6666666_879901_peg_1107 and fig_6666666_879901_peg_667 and fig_6666666_879901_peg_668) or (fig_6666666_879901_peg_2886 and fig_6666666_879901_peg_667 and fig_6666666_879901_peg_668)

98. Ribonucleoside-triphosphate reductase (ATP) (flavodoxin)
   ATP + Flavodoxin (reduced) - obsolete => DATP + H2O + Flavodoxin (oxidized) - obsolete  (cytosol)
   Genes: fig_6666666_879901_peg_2993

99. Ribonucleoside-triphosphate reductase (ATP) (flavodoxin)
   ATP + 2 Flavodoxin reduced + 2 H+ => DATP + 2 Flavodoxin semi oxidized + H2O  (cytosol)
   Genes: fig_6666666_879901_peg_2993

100. Ribonucleoside-triphosphate reductase (GTP) (flavodoxin)
   GTP + Flavodoxin (reduced) - obsolete => DGTP + H2O + Flavodoxin (oxidized) - obsolete  (cytosol)
   Genes: fig_6666666_879901_peg_2993

101. Ribonucleoside-triphosphate reductase (GTP) (flavodoxin)
   2 Flavodoxin reduced + GTP + 2 H+ => DGTP + 2 Flavodoxin semi oxidized + H2O  (cytosol)
   Genes: fig_6666666_879901_peg_2993

Subsystem: Nucleotide Salvage Pathway